Pathway: Lipoic acid metabolism - Mycoplasmoides gallisepticum WI01_2001.043-13-2P
KEGG pathway mgw00785
Organism: Mycoplasmoides gallisepticum WI01_2001.043-13-2P (Prokaryotes > Bacteria > Mycoplasmatota > Mycoplasmoides)
Projected from a reference pathway through KEGG orthologs, so not all of it need apply to this organism.
Class: Metabolism > Metabolism of cofactors and vitamins

[Pyruvate oxidation, pyruvate => acetyl-CoA (module M00307, complete in this genome)]
1) Pyruvate + Thiamin diphosphate => 2-(alpha-Hydroxyethyl)thiamine diphosphate. Pyruvate + Thiamin diphosphate <=> 2-(alpha-Hydroxyethyl)thiamine diphosphate + CO2 (R00014, EC 1.2.4.1). Catalysed by pyruvate dehydrogenase E1 component subunit alpha: acoA (HFMG01WIA_3543); pyruvate dehydrogenase E1 component subunit beta: acoB (HFMG01WIA_3537).
2) 2-(alpha-Hydroxyethyl)thiamine diphosphate + Enzyme N6-(lipoyl)lysine <=> [Dihydrolipoyllysine-residue acetyltransferase] S-acetyldihydrolipoyllysine + Thiamin diphosphate (R03270, EC 1.2.4.1). Catalysed by pyruvate dehydrogenase E1 component subunit alpha: acoA; pyruvate dehydrogenase E1 component subunit beta: acoB.
3) [Dihydrolipoyllysine-residue acetyltransferase] S-acetyldihydrolipoyllysine => Acetyl-CoA + Enzyme N6-(dihydrolipoyl)lysine. Acetyl-CoA + Enzyme N6-(dihydrolipoyl)lysine <=> CoA + [Dihydrolipoyllysine-residue acetyltransferase] S-acetyldihydrolipoyllysine (R02569, EC 2.3.1.12). Catalysed by pyruvate dehydrogenase E2 component (dihydrolipoyllysine-residue acetyltransferase): aceF (HFMG01WIA_3531).
  Alternative to steps 1-3: Pyruvate => Acetyl-CoA. Pyruvate + CoA + NAD+ <=> Acetyl-CoA + CO2 + NADH + H+ (R00209, EC 1.2.1.104). Catalysed by pyruvate dehydrogenase E1 component subunit alpha: acoA; pyruvate dehydrogenase E1 component subunit beta: acoB; dihydrolipoyl dehydrogenase: lpd (HFMG01WIA_3527); pyruvate dehydrogenase E2 component (dihydrolipoyllysine-residue acetyltransferase): aceF.
4) Enzyme N6-(dihydrolipoyl)lysine <=> Enzyme N6-(lipoyl)lysine. Enzyme N6-(dihydrolipoyl)lysine + NAD+ <=> Enzyme N6-(lipoyl)lysine + NADH + H+ (R07618, EC 1.8.1.4). Catalysed by dihydrolipoyl dehydrogenase: lpd.

[Further reactions]
  Dihydrolipoylprotein <=> Lipoylprotein. Dihydrolipoylprotein + NAD+ <=> Lipoylprotein + NADH + H+ (R03815, EC 1.8.1.4). Catalysed by dihydrolipoyl dehydrogenase: lpd.
  (R)-Lipoate => Lipoyl-AMP. ATP + (R)-Lipoate <=> Diphosphate + Lipoyl-AMP (R07770, EC 6.3.1.20). Catalysed by lipoate---protein ligase: lplA (HFMG01WIA_3518).
  Octanoic acid => [Lipoyl-carrier protein E2]-N6-octanoyl-L-lysine. ATP + Octanoic acid + Lipoyl-carrier protein E2 <=> [Lipoyl-carrier protein E2]-N6-octanoyl-L-lysine + AMP + Diphosphate (R12429, EC 6.3.1.20). Catalysed by lipoate---protein ligase: lplA.
  (R)-Lipoate => Lipoylprotein. ATP + (R)-Lipoate + Glycine cleavage system H <=> Lipoylprotein + AMP + Diphosphate (R12433, EC 6.3.1.20). Catalysed by lipoate---protein ligase: lplA.
  Dihydrolipoate => Dihydrolipoyl-AMP. ATP + Dihydrolipoate <=> Dihydrolipoyl-AMP + Diphosphate (R12434). Catalysed by lipoate---protein ligase: lplA.
  (R)-Lipoate => Enzyme N6-(lipoyl)lysine. ATP + (R)-Lipoate + Lipoyl-carrier protein E2 <=> Enzyme N6-(lipoyl)lysine + AMP + Diphosphate (R12449, EC 6.3.1.20). Catalysed by lipoate---protein ligase: lplA.

[Modules complete in this genome]
  Pyruvate oxidation, pyruvate => acetyl-CoA (M00307)
